One subsystem of Aliivibrio_sp_A23_bc67_testmultiplegenomes (TheMEMOLab/SalmonMicrobialGenomeAtlas_SMGA), a genome-scale metabolic model of an organism or community that the file does not name: 11 reactions and 9 genes.
The model file names no subsystems; reactions are grouped by the subsystem or pathway that their identifiers have in BiGG, VMH, KEGG or MetaCyc, so a group may be only a fragment of its pathway.

- NAD+ + L-Malate <-> H+ + NADH + Oxaloacetate in the cytosol. S malate NAD plus oxidoreductase (EC 1.1.1.299, 1.1.1.37), encoded by Aliivibrio_sp._A23_bc67__testmultiplegenomes.RAST.CDS.2778.
- H2O + Acetyl-CoA + Oxaloacetate -> H+ + CoA + Citrate in the cytosol. acetyl CoA oxaloacetate C acetyltransferase thioester hydrolysing (EC 2.3.3.1, 2.3.3.16, 2.3.3.3), encoded by Aliivibrio_sp._A23_bc67__testmultiplegenomes.RAST.CDS.2204.
- Citrate <-> H2O + Cis-Aconitate in the cytosol. citrate hydro lyase cis aconitate forming (EC 4.2.1.3, 4.2.1.4), encoded by Aliivibrio_sp._A23_bc67__testmultiplegenomes.RAST.CDS.641.
- Isocitrate <-> H2O + Cis-Aconitate in the cytosol. isocitrate hydro lyase cis aconitate forming (EC 4.2.1.3), encoded by Aliivibrio_sp._A23_bc67__testmultiplegenomes.RAST.CDS.641.
- ATP + CoA + Succinate <-> ADP + Phosphate + Succinyl-CoA in the cytosol. Succinate CoA ligase ADP forming (EC 6.2.1.5), encoded by Aliivibrio_sp._A23_bc67__testmultiplegenomes.RAST.CDS.2197 and Aliivibrio_sp._A23_bc67__testmultiplegenomes.RAST.CDS.2196.
- Succinyl-CoA + Dihydrolipoamide <-> CoA + S-Succinyldihydrolipoamide in the cytosol. succinyl CoA enzyme N6 dihydrolipoyllysine S succinyltransferase (EC 2.3.1.61), encoded by Aliivibrio_sp._A23_bc67__testmultiplegenomes.RAST.CDS.2198.
- 3-Carboxy-1-hydroxypropyl-ThPP + Lipoamide <-> Thiamine diphosphate + S-Succinyldihydrolipoamide in the cytosol. R03316 (EC 1.2.4.2), encoded by Aliivibrio_sp._A23_bc67__testmultiplegenomes.RAST.CDS.2199.
- H+ + Thiamine diphosphate + 2-Oxoglutarate -> CO2 + 3-Carboxy-1-hydroxypropyl-ThPP in the cytosol. R00621 (EC 1.2.4.2), encoded by Aliivibrio_sp._A23_bc67__testmultiplegenomes.RAST.CDS.2199.
- L-Malate <-> H2O + Fumarate in the cytosol. S malate hydro lyase fumarate forming (EC 4.2.1.2), encoded by Aliivibrio_sp._A23_bc67__testmultiplegenomes.RAST.CDS.1807.
- NADP+ + Isocitrate <-> H+ + NADPH + Oxalatosuccinate(3-) in the cytosol. Isocitrate NADP plus oxidoreductase (EC 1.1.1.42), encoded by Aliivibrio_sp._A23_bc67__testmultiplegenomes.RAST.CDS.1020.
- H+ + Oxalatosuccinate(3-) -> CO2 + 2-Oxoglutarate in the cytosol. oxalosuccinate carboxy lyase 2 oxoglutarate forming (EC 1.1.1.42, 4.1.1.-), encoded by Aliivibrio_sp._A23_bc67__testmultiplegenomes.RAST.CDS.1020.

Genes: Aliivibrio_sp._A23_bc67__testmultiplegenomes.RAST.CDS.1020, Aliivibrio_sp._A23_bc67__testmultiplegenomes.RAST.CDS.2778, Aliivibrio_sp._A23_bc67__testmultiplegenomes.RAST.CDS.2204, Aliivibrio_sp._A23_bc67__testmultiplegenomes.RAST.CDS.2197, Aliivibrio_sp._A23_bc67__testmultiplegenomes.RAST.CDS.2196, Aliivibrio_sp._A23_bc67__testmultiplegenomes.RAST.CDS.2199, Aliivibrio_sp._A23_bc67__testmultiplegenomes.RAST.CDS.1807, Aliivibrio_sp._A23_bc67__testmultiplegenomes.RAST.CDS.641, Aliivibrio_sp._A23_bc67__testmultiplegenomes.RAST.CDS.2198

Subsystem: Citrate cycle (TCA cycle)